Cyanoamino acid metabolism - Cutibacterium acnes 266
KEGG pathway paw00460
Organism: Cutibacterium acnes 266 (Prokaryotes > Bacteria > Actinomycetota > Cutibacterium)
Projected from a reference pathway through KEGG orthologs, so not all of it need apply to this organism.
Class: Metabolism > Metabolism of other amino acids

Reactions:
L-Asparagine => L-Aspartate. L-Asparagine + H2O <=> L-Aspartate + Ammonia (R00485, EC 3.5.1.1). Catalysed by L-asparaginase: ansA (PAZ_c03840).
Glycine <=> L-Serine. 5,10-Methylenetetrahydrofolate + Glycine + H2O <=> Tetrahydrofolate + L-Serine (R00945, EC 2.1.2.1). Catalysed by glycine hydroxymethyltransferase: glyA (PAZ_c03860).
